Retinol metabolism in Loigolactobacillus coryniformis subsp. coryniformis KCTC 3167 = DSM 20001
Subsystem of Lactobacillus coryniformis subsp. coryniformis KCTC 3167 (Tjmoutinho/Lactobacillus), a genome-scale metabolic model of Loigolactobacillus coryniformis subsp. coryniformis KCTC 3167 = DSM 20001. It holds 4 reactions and 6 genes.
The model file names no subsystems; reactions are grouped by the subsystem or pathway that their identifiers have in BiGG, VMH, KEGG or MetaCyc, so a group may be only a fragment of its pathway.

1. Palmitoyl-CoA:retinol O-acyltransferase, EC 2.3.1.76
   Palmitoyl-CoA + Retinol <=> CoA + Retinol palmitate  (cytosol)
   Genes: 913848_._3_._peg_._374

2. Acyl-CoA:retinol O-acyltransferase, EC 2.3.1.76
   Retinol + Acyl-CoA <=> CoA + H+ + Retinyl ester  (cytosol)
   Genes: 913848_._3_._peg_._374

3. Retinol:NAD+ oxidoreductase, EC 1.1.1.1, 1.1.1.105
   NAD + Retinol <=> NADH + H+ + Retinal  (cytosol)
   Genes: 913848_._3_._peg_._1411 or 913848_._3_._peg_._1954 or 913848_._3_._peg_._2485 or 913848_._3_._peg_._2659 or 913848_._3_._peg_._2660

4. Palmitoyl-CoA:retinol O-acyltransferase, EC 2.3.1.76
   Palmitoyl-CoA + 11-cis-Retinol <=> CoA + 11-cis-Retinyl palmitate  (cytosol)
   Genes: 913848_._3_._peg_._374

Genes: 913848_._3_._peg_._374, 913848_._3_._peg_._1411, 913848_._3_._peg_._1954, 913848_._3_._peg_._2485, 913848_._3_._peg_._2659, 913848_._3_._peg_._2660